One subsystem of Generic genome-scale metabolic model of Homo sapiens (QuantitativeBiology/ai-hackathon-humangem), a genome-scale metabolic model of Homo sapiens: 81 reactions and 104 genes.

1. thioredoxin-disulfide reductase (NADPH) (ubiquinone), EC 1.8.1.9
   H+ + NADPH + ubiquinone => NADP+ + ubiquinol  (cytosol)
   Genes: CBR1 or NQO1
   Evidence: PMID 12435734, 7005231, 8577704, 8999974, 16569397

2. NAD(P)H quinone dehydrogenase (ubiquinone), EC 1.8.1.9
   H+ + NADH + ubiquinone => NAD+ + ubiquinol  (cytosol)
   Genes: NQO1
   Evidence: PMID 12435734, 8577704, 8999974, 9271353

3. stearoyl-CoA desaturase (ferrocytochrome B5), EC 1.14.19.1
   2 ferrocytochrome B5 + 2 H+ + O2 + palmitoyl-CoA => 2 ferricytochrome B5 + 2 H2O + palmitoleoyl-CoA  (cytosol)
   Genes: SCD or SCD5
   Evidence: PMID 15907797, 17530838, 18286258

4. stearoyl-CoA desaturase (ferrocytochrome B5), EC 1.14.19.1
   2 ferrocytochrome B5 + 2 H+ + O2 + stearoyl-CoA => 2 ferricytochrome B5 + 2 H2O + oleoyl-CoA  (cytosol)
   Genes: SCD or SCD5
   Evidence: PMID 15907797, 17530838, 18286258

5. alkaline phosphatase, biomineralization associated, EC 3.1.3.1
   6-[(1S,2R)-1,2-dihydroxy-3-triphosphooxypropyl]-7,8-dihydropterin + 3 H2O <=> dihydroneopterin + 2 H+ + 3 Pi  (extracellular)
   Genes: ALPL
   Evidence: PMID 1730777

6. 3, 4-Dihydroxymandelaldehyde:NAD+ Oxidoreductase Tyrosine Metabolism, EC 1.2.1.5
   3,4-dihydroxymandelaldehyde + H2O + NAD+ <=> 3,4-dihydroxymandelate + 2 H+ + NADH  (mitochondria)
   Genes: ALDH3B1 or ALDH3A1 or ALDH3B2 or ALDH1A3
   Evidence: PMID 10424772, 11958479, 3466164

7. 3, 4-Dihydroxymandelaldehyde:NADP+ Oxidoreductase Tyrosine Metabolism, EC 1.2.1.5
   3,4-dihydroxymandelaldehyde + H2O + NADP+ => 3,4-dihydroxymandelate + 2 H+ + NADPH  (mitochondria)
   Genes: ALDH3B1 or ALDH3A1 or ALDH3B2
   Evidence: PMID 11790142, 12604221

8. 3-Methoxy-4-Hydroxyphenylacetaldehyde:NAD+ Oxidoreductase Tyrosine Metabolism, EC 1.2.1.5
   3-methoxy-4-hydroxyphenylacetaldehyde + H2O + NAD+ <=> 2 H+ + homovanillate + NADH  (mitochondria)
   Genes: ALDH3B1 or ALDH3A1 or ALDH3B2 or ALDH1A3
   Evidence: PMID 17379813, 18621017

9. 3-Methoxy-4-Hydroxyphenylacetaldehyde:NADP+ Oxidoreductase Tyrosine Metabolism, EC 1.2.1.5
   3-methoxy-4-hydroxyphenylacetaldehyde + H2O + NADP+ => 2 H+ + homovanillate + NADPH  (mitochondria)
   Genes: ALDH3B1 or ALDH3A1 or ALDH3B2
   Evidence: PMID 1898068

10. 3-Methoxy-4-Hydroxyphenylglycolaldehyde:NAD+ Oxidoreductase Tyrosine Metabolism, EC 1.2.1.5
   3-methoxy-4-hydroxyphenylglycolaldehyde + H2O + NAD+ <=> 2 H+ + NADH + vanillylmandelate  (mitochondria)
   Genes: ALDH3B1 or ALDH3A1 or ALDH3B2 or ALDH1A3
   Evidence: PMID 17379813, 18621017

11. 3-Methoxy-4-Hydroxyphenylglycolaldehyde:NADP+ Oxidoreductase Tyrosine Metabolism, EC 1.2.1.5
   3-methoxy-4-hydroxyphenylglycolaldehyde + H2O + NADP+ => 2 H+ + NADPH + vanillylmandelate  (mitochondria)
   Genes: ALDH3B1 or ALDH3A1 or ALDH3B2
   Evidence: PMID 17379813, 18621017

12. Uroporphyrinogen I Carboxy-Lyase, EC 4.1.1.37
   4 H+ + uroporphyrinogen I <=> 4 CO2 + coproporphyrinogen I  (extracellular)
   Genes: UROD
   Evidence: PMID 17360334

13. Sterol O-Acyltransferase, EC 2.3.1.26
   (2E)-hexadecenoyl-CoA + cholesterol => cholesterol-ester-palmn + CoA  (endoplasmic reticulum)
   Genes: SOAT1 or SOAT2
   Evidence: PMID 2760547, 7822296, 9242919

14. Glycerol-3-Phosphate 1-O-Acyltransferase, EC 2.3.1.15
   (2E)-hexadecenoyl-CoA + sn-glycerol-3-phosphate => 1-acylglycerol-3P-palmn + CoA  (cytosol)
   Genes: GPAT3 or GPAT4
   Evidence: PMID 12573444, 17170135, 17389595

15. galactosidase beta (GM1), EC 3.2.1.23
   GM1 + H2O => galactose + GM2  (extracellular)
   Genes: GLB1
   Evidence: PMID 12133002, 4475632, 5810070

16. 2-Deoxyuridine 5-Diphosphate:Oxidized-Thioredoxin 2-Oxidoreductase, EC 1.17.4.1
   dADP + H2O + oxidized thioredoxin => ADP + thioredoxin  (mitochondria)
   Genes: (RRM2B and TXN2 and RRM1 and RRM2) or (RRM2B and TXN and RRM1 and RRM2)
   Evidence: PMID 5553404, 5671058

17. 2-Deoxyuridine 5-Diphosphate:Oxidized-Thioredoxin 2-Oxidoreductase, EC 1.17.4.1
   dGDP + H2O + oxidized thioredoxin => GDP + thioredoxin  (mitochondria)
   Genes: (RRM2B and TXN2 and RRM1 and RRM2) or (RRM2B and TXN and RRM1 and RRM2)
   Evidence: PMID 5553404, 5671058

18. long-chain-acyl-CoA dehydrogenase, EC 2.3.1.86
   gamma-linolenoyl-CoA + 4 H+ + 2 malonyl-CoA + 2 NADPH + 2 O2 => 4 CO2 + 2 CoA + dihomo-gamma-linolenoyl-CoA + 2 H2O + 2 NADP+  (endoplasmic reticulum)

19. Dihydrolipoyl Dehydrogenase, EC 1.8.1.4
   H+ + H2O2 + thiocyanate <=> H2O + hypothiocyanite  (extracellular)
   Genes: LPO
   Evidence: PMID 11013238, 9665099

20. Dihydrolipoyl Dehydrogenase, EC 1.8.1.4
   H+ + H2O2 + thiocyanate <=> H2O + hypothiocyanite  (lysosome)
   Genes: MPO or PRDX6
   Evidence: PMID 11013238, 9665099

21. angiotensin I converting enzyme (beta-casomorphin), EC 3.4.17.23
   beta-casomorphin + H2O <=> beta-casomorphin (1-6) + isoleucine  (extracellular)
   Genes: ACE2
   Evidence: PMID 10969042, 11815627

22. angiotensin I converting enzyme (neocasomorphin), EC 3.1.6.2
   H2O + neocasomorphin <=> isoleucine + neocasomorphin (1-5)  (extracellular)
   Genes: ACE2
   Evidence: PMID 10969042, 11815627

23. angiotensin I converting enzyme (apelin-13), EC 3.4.17.23
   apelin-13 + H2O <=> apelin-(1-12) + phenylalanine  (extracellular)
   Genes: ACE2
   Evidence: PMID 10969042, 11384769, 11815627

24. Chymase, EC 3.4.21.39
   2 H2O + kinetensin <=> kinetensin 1-7 + leucine + phenylalanine  (extracellular)
   Genes: CMA1
   Evidence: PMID 1800960

25. Carboxypeptidase A, EC 3.4.17.1
   H2O + kinetensin <=> kinetensin 1-8 + leucine  (extracellular)
   Genes: CPA1 or CPA2 or CPA5 or CPA6
   Evidence: PMID 1800960

26. Carboxypeptidase A, EC 3.4.17.1
   H2O + neuromedin N <=> leucine + neuromedin N(1-4)  (extracellular)
   Genes: CPA1 or CPA2 or CPA5 or CPA6
   Evidence: PMID 1309362

27. Peroxidase, EC 1.11.1.7
   3 H2O2 + 2 cyanosulfurous acid anion => 6 H+ + 2 H2O + 2 sulfite + 2 Cyanate  (cytosol)
   Genes: TPO or PRDX6
   Evidence: PMID 11013238

28. Peroxidase, EC 1.11.1.7
   3 H2O2 + 2 cyanosulfurous acid anion => 6 H+ + 2 H2O + 2 sulfite + 2 Cyanate  (extracellular)
   Genes: LPO
   Evidence: PMID 11013238

29. Peroxidase, EC 1.11.1.7
   3 H2O2 + 2 cyanosulfurous acid anion => 6 H+ + 2 H2O + 2 sulfite + 2 Cyanate  (lysosome)
   Genes: MPO or PRDX6
   Evidence: PMID 11013238

30. Peroxidase, EC 1.11.1.7
   3 H2O2 + 2 cyanosulfurous acid anion => 6 H+ + 2 H2O + 2 sulfite + 2 Cyanate  (nucleus)
   Genes: MPO
   Evidence: PMID 11013238

31. Neurolysin, EC 3.4.24.16
   H2O + neurotensin <=> neurotensin 1-10 + neurotensin 11-13  (mitochondria)
   Genes: NLN
   Evidence: PMID 11284698, 8869556, 9257187

32. Thimet Oligopeptidase, EC 3.4.24.15
   2 H2O + Dynorphin B <=> dynorphin A-(1-5) + Dynorphin B (10-13) + Dynorphin B (6-9)  (cytosol)
   Evidence: PMID 11284698, 8373360

33. 2',3'-Cyclic-Nucleotide 3'-Phosphodiesterase, EC 3.1.4.37
   2,3-cyclic-UMP + H2O <=> 3-UMP + H+  (extracellular)
   Genes: CNP
   Evidence: PMID 12225906

34. Steroid 21-Monooxygenase, EC 1.14.14.16
   allopregnanolone + H+ + NADH + O2 => 21-hydroxyallopregnanolone + H2O + NAD+  (endoplasmic reticulum)
   Genes: CYP21A2
   Evidence: PMID 12376740

35. 8-Dehydrocholesterol hydroxylation
   H+ + NADH + O2 + 8-Dehydrocholesterol => H2O + NAD+ + 27Alpha-Hydroxy-8-Dehydrocholesterol  (cytosol)
   Evidence: PMID 11254748, 12581873

36. cytochrome P450 (8-Dehydrocholesterol), EC 1.14.15.15
   H+ + NADH + O2 + 8-Dehydrocholesterol => H2O + NAD+ + 27Alpha-Hydroxy-8-Dehydrocholesterol  (mitochondria)
   Genes: CYP27A1
   Evidence: PMID 11254748, 12581873

37. Tripeptidyl-Peptidase I, EC 3.4.14.9
   H2O + neuromedin B <=> neuromedin B(1-3) + neuromedin B(4-10)  (lysosome)
   Genes: TPP1
   Evidence: PMID 12038963

38. Glucuronosyltransferase, EC 2.4.1.17
   3-carboxy-alpha-chromanol + UDP-glucuronate => alpha-CEHC-glucuronide + UDP  (endoplasmic reticulum)
   Genes: UGT2B10 or UGT2B28 or UGT2B4 or UGT1A6 or UGT2B7 or UGT2B15 or UGT2B17 or UGT2B11 or UGT1A5 or UGT1A9 or UGT1A1 or UGT1A10 or UGT1A3 or UGT1A7 or UGT1A4
   Evidence: PMID 10191290

39. Glucuronosyltransferase, EC 2.4.1.17
   gamma-carboxyethyl-hydroxychroman + UDP-glucuronate => gamma-CEHC-glucuronide + UDP  (endoplasmic reticulum)
   Genes: UGT2B10 or UGT2B28 or UGT2B4 or UGT1A6 or UGT2B7 or UGT2B15 or UGT2B17 or UGT2B11 or UGT1A5 or UGT1A9 or UGT1A1 or UGT1A10 or UGT1A3 or UGT1A7 or UGT1A4
   Evidence: PMID 10191290

40. glutathione transferase (5-Ht-Moduline), EC 2.5.1.18
   H2O + 5-Ht-Moduline <=> L-Leucyl-L-Serine + L-Alanyl-L-Leucine  (cytosol)
   Evidence: PMID 10440096

41. Peptidyl-Dipeptidase A, EC 3.4.15.1
   H2O + N-acetyl-seryl-aspartyl-lysyl-proline <=> lysyl-proline + N-acetyl-seryl-aspartate  (extracellular)
   Genes: ACE2 or ACE
   Evidence: PMID 11244003

42. Quinine 3-Monooxygenase, EC 1.14.14.55
   H+ + NADPH + O2 + Diazepam => formaldehyde + H2O + NADP+ + Nordazepam  (cytosol)
   Evidence: PMID 9586962

43. Quinine 3-Monooxygenase, EC 1.14.14.55
   H+ + NADPH + O2 + Diazepam => formaldehyde + H2O + NADP+ + Nordazepam  (endoplasmic reticulum)
   Genes: CYP3A4
   Evidence: PMID 9586962

44. Peroxidase, EC 1.11.1.7
   chloride + H+ + H2O2 <=> H2O + hypochlorite  (extracellular)
   Genes: LPO
   Evidence: PMID 10753880

45. Peroxidase, EC 1.11.1.7
   H+ + hypochlorite + nitrite <=> H2O + nitryl-chloride  (extracellular)
   Genes: LPO
   Evidence: PMID 9450756

46. Peroxidase, EC 1.11.1.7
   chloride + H+ + H2O2 <=> H2O + hypochlorite  (lysosome)
   Genes: MPO or PRDX6
   Evidence: PMID 10753880

47. Peroxidase, EC 1.11.1.7
   H+ + hypochlorite + nitrite <=> H2O + nitryl-chloride  (lysosome)
   Genes: MPO or PRDX6
   Evidence: PMID 9450756

48. Peroxidase, EC 1.11.1.7
   chloride + H+ + H2O2 <=> H2O + hypochlorite  (nucleus)
   Genes: MPO
   Evidence: PMID 10753880

49. Peroxidase, EC 1.11.1.7
   H+ + hypochlorite + nitrite <=> H2O + nitryl-chloride  (nucleus)
   Genes: MPO
   Evidence: PMID 9450756

50. Beta-Glucuronidase, EC 3.2.1.31
   gamma-CEHC-glucuronide + H2O <=> gamma-carboxyethyl-hydroxychroman + glucuronate + H+  (extracellular)
   Genes: KL
   Evidence: PMID 10191290

51. Beta-Glucuronidase, EC 3.2.1.31
   alpha-CEHC-glucuronide + H2O <=> 3-carboxy-alpha-chromanol + glucuronate + H+  (extracellular)
   Genes: KL
   Evidence: PMID 10191290, 10690708, 11087858, 11818531

52. Beta-Glucuronidase, EC 3.2.1.31
   gamma-CEHC-glucuronide + H2O <=> gamma-carboxyethyl-hydroxychroman + glucuronate + H+  (lysosome)
   Genes: GUSB
   Evidence: PMID 10191290

53. Beta-Glucuronidase, EC 3.2.1.31
   alpha-CEHC-glucuronide + H2O <=> 3-carboxy-alpha-chromanol + glucuronate + H+  (lysosome)
   Genes: GUSB
   Evidence: PMID 10191290, 10690708, 11087858, 11818531

54. Glucuronosyltransferase, EC 2.4.1.17
   UDP-glucuronate + 2-Hydroxyamino-3,8-Dimethylimidazo[4,5-F]Quinoxaline => H+ + UDP + 2-Hydroxyamino-Meiqx-N2-(Beta-1-Glucosiduronyl)-2-Hydroxyamino-3,8-Dimethylimidazo[4,5-F]Quinoxaline  (cytosol)
   Genes: UGT1A1
   Evidence: PMID 10537291

55. Glucuronosyltransferase, EC 2.4.1.17
   UDP-glucuronate + 2-Hydroxyamino-3,8-Dimethylimidazo[4,5-F]Quinoxaline => H+ + UDP + 2-Hydroxyamino-Meiqx-N2-(Beta-1-Glucosiduronyl)-2-Hydroxyamino-3,8-Dimethylimidazo[4,5-F]Quinoxaline  (endoplasmic reticulum)
   Genes: UGT2B10 or UGT2B28 or UGT2B4 or UGT1A6 or UGT2B7 or UGT2B15 or UGT2B17 or UGT2B11 or UGT1A5 or UGT1A9 or UGT1A1 or UGT1A10 or UGT1A3 or UGT1A7 or UGT1A4
   Evidence: PMID 10537291

56. DHA to 10-peroxy-docosahexaenoate conversion
   3 DHA + 5 H+ + 5 O2- => 3 10-peroxy-docosahexaenoate + 4 H2O  (cytosol)
   Evidence: PMID 10694406

57. leukotriene-B4 20-monooxygenase (3-(methylthio)propionic acid), EC 1.14.14.94
   3-(methylthio)propionic acid <=> Acrylate + Methanethiol  (cytosol)
   Evidence: PMID 479166

58. carbonate hydro-lyase (carbon-dioxide-forming), EC 4.2.1.1
   CO2 + H2O <=> H+ + HCO3-  (cytosol)
   Genes: CA2 or CA1 or CA3 or CA7 or CA13

59. methanol:hydrogen-peroxide oxidoreductase, EC 1.11.1.6, 1.11.1.7
   H2O2 + methanol => formaldehyde + 2 H2O  (cytosol)
   Genes: PRDX6 or EPX or CAT or PXDN or LPO
   Evidence: PMID 12054464

60. methanol:NAD+ oxidoreductase, EC 1.1.1.244
   methanol + NAD+ => formaldehyde + H+ + NADH  (cytosol)
   Genes: ADHFE1 or ADH6 or ADH1A or ADH7 or ADH1B or ADH5 or ADH4 or ADH1C

61. NH4+ to H+ conversion
   NH4+ <=> H+ + NH3  (cytosol)

62. NH4+ to H+ conversion
   NH4+ <=> H+ + NH3  (extracellular)

63. Triphosphate phosphohydrolase, EC 3.6.1.25
   H2O + triphosphate => H+ + Pi + PPi  (cytosol)
   Evidence: PMID 11278456

64. carbonate hydro-lyase (carbon-dioxide-forming), EC 4.2.1.1
   CO2 + H2O <=> H+ + HCO3-  (extracellular)
   Genes: CA12 or CA2 or CA9 or CA14 or CA6 or CA4
   Evidence: PMID 10938543, 11493685, 12713833, 12747791, 14640555, 17259996, 17504134, 17826101, 7011879, 7672338

65. Ferredoxin:NADP+ oxidoreductase, EC 1.18.1.2
   H+ + NADP+ + 2 reduced ferredoxin <=> NADPH + 2 oxidized ferredoxin  (mitochondria)
   Genes: FDXR

66. diphosphate phosphohydrolase, EC 3.6.1.1
   H2O + PPi => H+ + 2 Pi  (nucleus)
   Genes: LHPP or PPA2 or PRUNE1 or PPA1

67. Triphosphate phosphohydrolase
   H2O + triphosphate => H+ + Pi + PPi  (mitochondria)

68. peroxidase (methanol), EC 1.11.1.7, 1.11.1.8, 1.11.2.2
   H2O2 + methanol => formaldehyde + 2 H2O  (lysosome)
   Genes: MPO or PRDX6 or EPX or LPO

69. oxidized dithiothreitol to dithiothreitol conversion
   oxidized dithiothreitol + 3-hydroxy-2-methyl-3-phytyl-2,3-dihydronaphthoquinone => dithiothreitol + 2,3-epoxy-2,3-dihydro-2-methyl-3-phytyl-1,4-naphthoquinone  (cytosol)

70. P-Cresol Sulfate Formation from P-Cresol, EC 2.8.2.1
   PAPS + P-Cresol => PAP + P-Cresol Sulfate  (cytosol)
   Genes: SULT1A1
   Evidence: PMID 19667173, 22306194

71. Indoxyl Formation from Indole, EC 1.14.14.1
   H2O + NADP+ + Indole => 2 H+ + NADPH + Indoxyl  (cytosol)
   Genes: CYP2E1
   Evidence: PMID 11808865, 12064372, 21343587

72. Indoxyl Sulfate Formation from Indoxyl, EC 2.8.2.1
   PAPS + Indoxyl => PAP + Indoxyl Sulfate  (cytosol)
   Genes: SULT1A1
   Evidence: PMID 11808865, 12064372, 21343587

73. Band Membrane Protein-Methyltransferase
   SAM + Band Membrane Protein (Universal, Erythrocyte --> 2.1,3,4.1) <=> H+ + SAH + Band Membrane Protein (Methylated, Universal, Erythrocyte -> 2.1,3,4.1)  (cytosol)
   Evidence: PMID 21749716

74. Oxaloacetate Decarboxylase, EC 4.1.1.112
   H+ + OAA => CO2 + pyruvate  (cytosol)
   Genes: FAHD1
   Evidence: PMID 25575590

75. Transport of De-Fuc Form of Pa6, Lysosomal
   de-Fuc form of PA6 (wo peptide linkage) [cytosol] <=> de-Fuc form of PA6 (wo peptide linkage) [lysosome]

76. MAR20110, EC 4.1.1.112
   H+ + OAA => CO2 + pyruvate  (mitochondria)
   Genes: FAHD1
   Evidence: PMID 25575590

77. MAR20111, EC 2.3.3.9
   acetyl-CoA + glyoxalate + H2O => CoA + H+ + malate  (mitochondria)
   Genes: CLYBL
   Evidence: PMID 24334609

78. MAR20014
   FADH2 + O2 => FAD + H2O2  (peroxisome)
   Genes: ACOX1 or ACOX2 or ACOX3 or DAO or DDO or NOS2 or PAOX or PIPOX or XDH
   Evidence: PMID 30378035

79. MAR20167, EC 1.3.5.2
   ubiquinone [mitochondria] + FMNH2 [cytosol] <=> FMN [cytosol] + ubiquinol [mitochondria]
   Genes: DHODH
   Evidence: PMID 34428349

80. Reduction of alpha-tocopheryl quinone by Complex III, EC 7.1.1.8
   alpha-tocopheryl quinone [cytosol] + 2 ferricytochrome C [mitochondria] + 2 H+ [mitochondria] + 2 ubiquinol [mitochondria] => alpha-tocopheryl hydroquinone [cytosol] + 2 ferrocytochrome C [mitochondria] + 4 H+ [inner mitochondria] + 2 ubiquinone [mitochondria]
   Genes: UQCRC1 and UQCR11 and UQCRC2 and UQCRB and UQCRQ and UQCRFS1 and UQCRH and CYC1 and UQCR10 and MT-CYB
   Evidence: PMID 16569397

81. Reduction of alpha-tocopheryl quinone by NADH in cytosol, EC 1.6.5.2
   alpha-tocopheryl quinone + H+ + NADH => alpha-tocopheryl hydroquinone + NAD+  (cytosol)
   Genes: NQO1
   Evidence: PMID 9271353

Subsystem: Miscellaneous